A KEGG organism pathway
Organism: Micromonospora robiginosa (Prokaryotes > Bacteria > Actinomycetota > Micromonospora) (part 2 of 2)
Genes are placed on KEGG's reference pathway by orthology. The organism may not use every step.

[Further reactions]
* (S)-3-Hydroxybutanoyl-CoA <=> Acetoacetyl-CoA. (S)-3-Hydroxybutanoyl-CoA + NADP+ <=> Acetoacetyl-CoA + NADPH + H+ (R01976, EC 1.1.1.157). Catalysed by 3-hydroxybutyryl-CoA dehydrogenase: H1D33_01065, H1D33_01120, H1D33_07925.
* 3-Methyl-cis,cis-hexadienedioate <=> 3-Methylmuconolactone (R09229, EC 5.5.1.1). Catalysed by muconate cycloisomerase: H1D33_20635.
* Oxaloacetate <=> Phosphoenolpyruvate. GTP + Oxaloacetate <=> GDP + Phosphoenolpyruvate + CO2 (R00431, EC 4.1.1.32). Catalysed by phosphoenolpyruvate carboxykinase (GTP): H1D33_10875.
* Oxaloacetate <=> Phosphoenolpyruvate. ITP + Oxaloacetate <=> IDP + Phosphoenolpyruvate + CO2 (R00726, EC 4.1.1.32). Catalysed by phosphoenolpyruvate carboxykinase (GTP): H1D33_10875.
* L-Glutamate <=> L-Glutamine. 2 L-Glutamate + NADP+ <=> L-Glutamine + 2-Oxoglutarate + NADPH + H+ (R00114, EC 1.4.1.13). Catalysed by glutamate synthase (NADPH) large chain: gltB; glutamate synthase (NADPH) small chain: H1D33_27690.
* L-Glutamate <=> 2-Oxoglutarate. L-Glutamate + NAD+ + H2O <=> 2-Oxoglutarate + Ammonia + NADH + H+ (R00243, EC 1.4.1.2). Catalysed by glutamate dehydrogenase: H1D33_00955.
* 2-Oxoglutarate <=> Succinyl-CoA. 2-Oxoglutarate + CoA + NAD+ <=> Succinyl-CoA + CO2 + NADH + H+ (R08549, EC 1.2.1.105). Catalysed by dihydrolipoyl dehydrogenase: lpdA; multifunctional 2-oxoglutarate metabolism enzyme: H1D33_01605.
* 4-Aminobutanoate <=> Succinate semialdehyde. 4-Aminobutanoate + 2-Oxoglutarate <=> Succinate semialdehyde + L-Glutamate (R01648, EC 2.6.1.19). Catalysed by 4-aminobutyrate aminotransferase: H1D33_26650; 4-aminobutyrate aminotransferase / (S)-3-amino-2-methylpropionate transaminase / 5-aminovalerate transaminase: gabT.
* L-Glutamate <=> L-Glutamyl-tRNA(Glu). tRNA(Glu) + L-Glutamate + ATP <=> L-Glutamyl-tRNA(Glu) + Diphosphate + AMP (R05578, EC 6.1.1.17). Catalysed by glutamyl-tRNA synthetase: gltX (H1D33_29120).
* L-Glutamyl-tRNA(Glu) <=> (S)-4-Amino-5-oxopentanoate. L-Glutamyl-tRNA(Glu) + NADPH + H+ <=> (S)-4-Amino-5-oxopentanoate + tRNA(Glu) + NADP+ (R04109, EC 1.2.1.70). Catalysed by glutamyl-tRNA reductase: H1D33_04105.
* (S)-4-Amino-5-oxopentanoate <=> 5-Aminolevulinate. 5-Aminolevulinate <=> (S)-4-Amino-5-oxopentanoate (R02272, EC 5.4.3.8). Catalysed by glutamate-1-semialdehyde 2,1-aminomutase: hemL (H1D33_08455).
* 5-Aminolevulinate <=> Porphobilinogen. 2 5-Aminolevulinate <=> Porphobilinogen + 2 H2O (R00036, EC 4.2.1.24). Catalysed by porphobilinogen synthase: hemB (H1D33_04090).
* Porphobilinogen <=> Hydroxymethylbilane. 4 Porphobilinogen + H2O <=> Hydroxymethylbilane + 4 Ammonia (R00084, EC 2.5.1.61). Catalysed by hydroxymethylbilane synthase: hemC (H1D33_04100).
* Hydroxymethylbilane <=> Uroporphyrinogen III. Hydroxymethylbilane <=> Uroporphyrinogen III + H2O (R03165, EC 4.2.1.75). Catalysed by uroporphyrinogen-III synthase: H1D33_02750; uroporphyrinogen III methyltransferase / synthase: H1D33_04095.
* Uroporphyrinogen III <=> Precorrin 2. 2 S-Adenosyl-L-methionine + Uroporphyrinogen III <=> 2 S-Adenosyl-L-homocysteine + Precorrin 2 (R03194, EC 2.1.1.107). Catalysed by uroporphyrin-III C-methyltransferase / precorrin-2 dehydrogenase / sirohydrochlorin ferrochelatase: cobA (H1D33_00485); uroporphyrinogen III methyltransferase / synthase: H1D33_04095.
* Precorrin 2 <=> Sirohydrochlorin. Precorrin 2 + NAD+ <=> Sirohydrochlorin + NADH + H+ (R03947, EC 1.3.1.76). Catalysed by uroporphyrin-III C-methyltransferase / precorrin-2 dehydrogenase / sirohydrochlorin ferrochelatase: cobA.
* 3-Phospho-D-glycerate <=> 3-Phosphonooxypyruvate. 3-Phospho-D-glycerate + NAD+ <=> 3-Phosphonooxypyruvate + NADH + H+ (R01513, EC 1.1.1.95). Catalysed by D-3-phosphoglycerate dehydrogenase / 2-oxoglutarate reductase: serA (H1D33_13300).
* D-Fructose 6-phosphate <=> D-Erythrose 4-phosphate. D-Fructose 6-phosphate + Orthophosphate <=> Acetyl phosphate + D-Erythrose 4-phosphate + H2O (R00761, EC 4.1.2.22). Catalysed by xylulose-5-phosphate/fructose-6-phosphate phosphoketolase: H1D33_15380.
* D-Fructose 6-phosphate <=> D-Fructose 1,6-bisphosphate. Diphosphate + D-Fructose 6-phosphate <=> Orthophosphate + D-Fructose 1,6-bisphosphate (R00764, EC 2.7.1.90). Catalysed by ATP-dependent phosphofructokinase / diphosphate-dependent phosphofructokinase: H1D33_28250.
* D-Ribose 5-phosphate <=> 5-Phospho-alpha-D-ribose 1-diphosphate. ATP + D-Ribose 5-phosphate <=> AMP + 5-Phospho-alpha-D-ribose 1-diphosphate (R01049, EC 2.7.6.1). Catalysed by ribose-phosphate pyrophosphokinase: H1D33_01830, H1D33_10360.
* Hydrogen sulfide + O-Acetyl-L-serine <=> Acetate + L-Cysteine. O-Acetyl-L-serine + Hydrogen sulfide <=> L-Cysteine + Acetate (R00897, EC 2.5.1.47). Catalysed by cysteine synthase: H1D33_08550.
* L-Serine <=> 5,10-Methylenetetrahydromethanopterin. L-Serine + 5,6,7,8-Tetrahydromethanopterin <=> 5,10-Methylenetetrahydromethanopterin + Glycine + H2O (R09099, EC 2.1.2.1). Catalysed by glycine hydroxymethyltransferase: glyA, H1D33_22905.
* 2-Phospho-D-glycerate <=> 3-Phospho-D-glycerate (R01518, EC 5.4.2.11). Catalysed by 2,3-bisphosphoglycerate-dependent phosphoglycerate mutase: H1D33_04285.
* alpha-D-Glucose 6-phosphate <=> beta-D-Fructose 6-phosphate (R02740, EC 5.3.1.9). Catalysed by glucose-6-phosphate isomerase: pgi, H1D33_27160; glucose/mannose-6-phosphate isomerase: H1D33_11570.
* Homogentisate <=> 4-Maleylacetoacetate. Homogentisate + Oxygen <=> 4-Maleylacetoacetate (R02519, EC 1.13.11.5). Catalysed by homogentisate 1,2-dioxygenase: H1D33_05135.
* Maleylpyruvate <=> 3-Fumarylpyruvate (R03868, EC 5.2.1.4). Catalysed by maleylpyruvate isomerase: H1D33_27250.
* 4-Hydroxybenzoate <=> Phenol. 4-Hydroxybenzoate <=> Phenol + CO2 (R01238, EC 4.1.1.61). Catalysed by flavin prenyltransferase: H1D33_08530.
* Formate <=> CO2. Formate + NAD+ <=> H+ + CO2 + NADH (R00519, EC 1.17.1.9). Catalysed by formate dehydrogenase major subunit: fdh (H1D33_21815); formate dehydrogenase iron-sulfur subunit: H1D33_21810.
* Formaldehyde <=> Formate. Formaldehyde + NAD+ + H2O <=> Formate + NADH + H+ (R00604, EC 1.2.1.46). Catalysed by glutathione-independent formaldehyde dehydrogenase: H1D33_06010.
* S-(Hydroxymethyl)glutathione <=> S-Formylglutathione. S-(Hydroxymethyl)glutathione + NAD+ <=> S-Formylglutathione + NADH + H+ (R06983, EC 1.1.1.284). Catalysed by S-(hydroxymethyl)glutathione dehydrogenase / alcohol dehydrogenase: H1D33_17425.
* D-Gluconic acid <=> 6-Phospho-D-gluconate. ATP + D-Gluconic acid <=> ADP + 6-Phospho-D-gluconate (R01737, EC 2.7.1.12). Catalysed by gluconokinase: H1D33_12025, H1D33_26460.
* 2-Dehydro-3-deoxy-D-gluconate <=> (4S)-4,6-Dihydroxy-2,5-dioxohexanoate. 2-Dehydro-3-deoxy-D-gluconate + NAD+ <=> (4S)-4,6-Dihydroxy-2,5-dioxohexanoate + NADH + H+ (R01542, EC 1.1.1.127). Catalysed by 2-dehydro-3-deoxy-D-gluconate 5-dehydrogenase: H1D33_25085.
* L-Aspartate 4-semialdehyde <=> (2S,4S)-4-Hydroxy-2,3,4,5-tetrahydrodipicolinate. L-Aspartate 4-semialdehyde + Pyruvate <=> (2S,4S)-4-Hydroxy-2,3,4,5-tetrahydrodipicolinate + H2O (R10147, EC 4.3.3.7). Catalysed by 4-hydroxy-tetrahydrodipicolinate synthase: dapA (H1D33_14325).
* 3-Oxopimeloyl-CoA <=> Glutaryl-CoA. 3-Oxopimeloyl-CoA + CoA <=> Glutaryl-CoA + Acetyl-CoA (R05586, EC 2.3.1.16). Catalysed by acetyl-CoA acyltransferase: H1D33_21345, H1D33_06210, H1D33_14920.
* Ammonia <=> L-Glutamine. ATP + L-Glutamate + Ammonia <=> ADP + Orthophosphate + L-Glutamine (R00253, EC 6.3.1.2). Catalysed by glutamine synthetase: H1D33_14060, glnA (H1D33_18635), glnA (H1D33_28675), glnA (H1D33_28745).
* Acrylic acid <=> Acrylamide. Acrylic acid + Ammonia <=> Acrylamide + H2O (R05551, EC 3.5.1.4). Catalysed by amidase: H1D33_00345, H1D33_11240.
* 3'-Phosphoadenylyl sulfate <=> Adenylyl sulfate. 3'-Phosphoadenylyl sulfate + H2O <=> Adenylyl sulfate + Orthophosphate (R00508, EC 3.1.3.7). Catalysed by 3'(2'), 5'-bisphosphate nucleotidase: H1D33_06245, H1D33_10375; bifunctional oligoribonuclease and PAP phosphatase NrnA: H1D33_14190.
* O-Succinyl-L-homoserine + Hydrogen sulfide <=> L-Homocysteine + Succinate (R01288, EC 2.5.1.48). Catalysed by cystathionine gamma-synthase: H1D33_11235.
* Methanethiol <=> Hydrogen sulfide. Methanethiol + Oxygen + H2O <=> Hydrogen sulfide + Formaldehyde + Hydrogen peroxide (R01851, EC 1.8.3.4). Catalysed by methanethiol oxidase: H1D33_23520.
* Thiosulfate <=> Sulfite. Thiosulfate + Cyanide ion <=> Sulfite + Thiocyanate (R01931, EC 2.8.1.1). Catalysed by thiosulfate/3-mercaptopyruvate sulfurtransferase: H1D33_04470, H1D33_07135, H1D33_14670.
* 2-Dehydro-3-deoxy-L-galactonate <=> (4S)-4,6-Dihydroxy-2,5-dioxohexanoate. 2-Dehydro-3-deoxy-L-galactonate + NAD+ <=> (4S)-4,6-Dihydroxy-2,5-dioxohexanoate + NADH + H+ (R11035, EC 1.1.1.389). Catalysed by 2-dehydro-3-deoxy-L-galactonate 5-dehydrogenase: H1D33_25090.
* D-Glucose 1-phosphate <=> UDP-glucose. UTP + D-Glucose 1-phosphate <=> Diphosphate + UDP-glucose (R00289, EC 2.7.7.9). Catalysed by UTP--glucose-1-phosphate uridylyltransferase: H1D33_10205.
* UDP-glucose <=> UDP-glucuronate. UDP-glucose + H2O + 2 NAD+ <=> UDP-glucuronate + 2 NADH + 2 H+ (R00286, EC 1.1.1.22). Catalysed by UDPglucose 6-dehydrogenase: H1D33_11320.
* Ethanol <=> Acetaldehyde. Ethanol + NADP+ <=> Acetaldehyde + NADPH + H+ (R00746, EC 1.1.1.2). Catalysed by alcohol dehydrogenase (NADP+): H1D33_05140.
* Ethanol <=> Acetaldehyde. Ethanol + NAD+ <=> Acetaldehyde + NADH + H+ (R00754, EC 1.1.1.1). Catalysed by S-(hydroxymethyl)glutathione dehydrogenase / alcohol dehydrogenase: H1D33_17425; alcohol dehydrogenase, propanol-preferring: H1D33_21840.
* D-Fructose 1-phosphate <=> Glycerone phosphate. D-Fructose 1-phosphate <=> Glycerone phosphate + D-Glyceraldehyde (R02568, EC 4.1.2.13). Catalysed by fructose-bisphosphate aldolase, class II: fbaA.
* alpha-D-Glucose <=> beta-D-Glucose (R01602, EC 5.1.3.3). Catalysed by aldose 1-epimerase: H1D33_09380.
* beta-D-Glucose <=> D-Glucono-1,5-lactone. beta-D-Glucose + NAD+ <=> D-Glucono-1,5-lactone + NADH + H+ (R01520, EC 1.1.1.47). Catalysed by glucose 1-dehydrogenase: H1D33_17035.
* D-Glucono-1,5-lactone <=> D-Gluconic acid. D-Glucono-1,5-lactone + H2O <=> D-Gluconic acid (R01519, EC 3.1.1.17). Catalysed by gluconolactonase: H1D33_18225.
* beta-D-Glucose <=> D-Glucono-1,5-lactone. beta-D-Glucose + NADP+ <=> D-Glucono-1,5-lactone + NADPH + H+ (R01521, EC 1.1.1.47). Catalysed by glucose 1-dehydrogenase: H1D33_17035.
* beta-D-Glucose <=> beta-D-Glucose 6-phosphate. ATP + beta-D-Glucose <=> ADP + beta-D-Glucose 6-phosphate (R01600, EC 2.7.1.2). Catalysed by glucokinase: H1D33_04815, H1D33_13480, H1D33_18435, H1D33_28310.
* beta-D-Glucose <=> beta-D-Glucose 6-phosphate. Polyphosphate + beta-D-Glucose <=> Polyphosphate + beta-D-Glucose 6-phosphate (R02187, EC 2.7.1.63). Catalysed by polyphosphate glucokinase: H1D33_03975.
* alpha-D-Glucose <=> alpha-D-Glucose 6-phosphate. ATP + alpha-D-Glucose <=> ADP + alpha-D-Glucose 6-phosphate (R01786, EC 2.7.1.2). Catalysed by glucokinase: H1D33_04815, H1D33_13480, H1D33_18435, H1D33_28310.
* alpha-D-Glucose <=> alpha-D-Glucose 6-phosphate. Polyphosphate + alpha-D-Glucose <=> Polyphosphate + alpha-D-Glucose 6-phosphate (R02189, EC 2.7.1.63). Catalysed by polyphosphate glucokinase: H1D33_03975.
* D-Glucose 1-phosphate <=> alpha-D-Glucose 6-phosphate (R00959, EC 5.4.2.2). Catalysed by phosphoglucomutase: pgm (H1D33_16660).
* Butanal <=> Butanoyl-CoA. Butanal + CoA + NAD+ <=> Butanoyl-CoA + NADH + H+ (R01172, EC 1.2.1.10). Catalysed by acetaldehyde dehydrogenase: H1D33_00390.
* Butanoyl-CoA <=> Crotonoyl-CoA. Butanoyl-CoA + NADP+ <=> Crotonoyl-CoA + NADPH + H+ (R09738, EC 1.3.1.86). Catalysed by crotonyl-CoA reductase: ccrA (H1D33_01025).
* myo-Inositol <=> 2,4,6/3,5-Pentahydroxycyclohexanone. myo-Inositol + NAD+ <=> 2,4,6/3,5-Pentahydroxycyclohexanone + NADH + H+ (R01183, EC 1.1.1.18). Catalysed by myo-inositol 2-dehydrogenase / D-chiro-inositol 1-dehydrogenase: H1D33_23920.
* Cholesterol <=> Cholest-4-en-3-one. Cholesterol + Oxygen <=> Cholest-4-en-3-one + Hydrogen peroxide (R01459, EC 1.1.3.6). Catalysed by cholesterol oxidase: H1D33_02495.
* D-Glucuronate <=> D-Fructuronate (R01482, EC 5.3.1.12). Catalysed by glucuronate isomerase: uxaC.
* Pyridoxine <=> Pyridoxal. Pyridoxine + NADP+ <=> Pyridoxal + NADPH + H+ (R01708, EC 1.1.1.65). Catalysed by pyridoxine 4-dehydrogenase: H1D33_15965, H1D33_27615, H1D33_28600.
* Pyridoxamine <=> Pyridoxal. Pyridoxamine + H2O + Oxygen <=> Pyridoxal + Ammonia + Hydrogen peroxide (R01710, EC 1.4.3.5). Catalysed by pyridoxamine 5'-phosphate oxidase: pdxH (H1D33_09370).
* Pyridoxine <=> Pyridoxal. Pyridoxine + Oxygen <=> Pyridoxal + Hydrogen peroxide (R01711, EC 1.4.3.5). Catalysed by pyridoxamine 5'-phosphate oxidase: pdxH.
* L-Homoserine <=> O-Phospho-L-homoserine. ATP + L-Homoserine <=> ADP + O-Phospho-L-homoserine (R01771, EC 2.7.1.39). Catalysed by homoserine kinase: thrB (H1D33_01270).
* O-Phospho-L-homoserine <=> L-Threonine. O-Phospho-L-homoserine + H2O <=> L-Threonine + Orthophosphate (R01466, EC 4.2.3.1). Catalysed by threonine synthase: thrC (H1D33_01290), thrC (H1D33_04660), H1D33_12430.
* L-Threonine <=> Glycine. L-Threonine <=> Glycine + Acetaldehyde (R00751, EC 4.1.2.48). Catalysed by threonine aldolase: H1D33_28200.
* L-Homoserine <=> L-Aspartate 4-semialdehyde. L-Homoserine + NAD+ <=> L-Aspartate 4-semialdehyde + NADH + H+ (R01773, EC 1.1.1.3). Catalysed by homoserine dehydrogenase: H1D33_01295.
* L-Homoserine <=> L-Aspartate 4-semialdehyde. L-Homoserine + NADP+ <=> L-Aspartate 4-semialdehyde + NADPH + H+ (R01775, EC 1.1.1.3). Catalysed by homoserine dehydrogenase: H1D33_01295.
* Pectin <=> Pectate. Pectin + n H2O <=> n Methanol + Pectate (R02362, EC 3.1.1.11). Catalysed by pectinesterase: H1D33_25150, H1D33_25155.
* Pectate <=> 4-(4-Deoxy-alpha-D-gluc-4-enuronosyl)-D-galacturonate. Pectate <=> 4-(4-Deoxy-alpha-D-gluc-4-enuronosyl)-D-galacturonate + Pectate (R02361, EC 4.2.2.2). Catalysed by pectate lyase: H1D33_25150, H1D33_25155, H1D33_20135, H1D33_23340, H1D33_26345; pectate lyase: H1D33_08495.
* D-Mannonate <=> D-Fructuronate. D-Mannonate + NAD+ <=> D-Fructuronate + NADH + H+ (R02454, EC 1.1.1.57). Catalysed by fructuronate reductase: H1D33_23330.
* epsilon-Caprolactone <=> 6-Hydroxyhexanoic acid. epsilon-Caprolactone + H2O <=> 6-Hydroxyhexanoic acid (R03751, EC 3.1.1.17). Catalysed by gluconolactonase: H1D33_18225.
* N-Succinyl-LL-2,6-diaminoheptanedioate <=> LL-2,6-Diaminoheptanedioate. N-Succinyl-LL-2,6-diaminoheptanedioate + H2O <=> Succinate + LL-2,6-Diaminoheptanedioate (R02734, EC 3.5.1.18). Catalysed by succinyl-diaminopimelate desuccinylase: dapE (H1D33_02025).
* LL-2,6-Diaminoheptanedioate <=> meso-2,6-Diaminoheptanedioate (R02735, EC 5.1.1.7). Catalysed by diaminopimelate epimerase: dapF (H1D33_14590).
* meso-2,6-Diaminoheptanedioate <=> L-Lysine. meso-2,6-Diaminoheptanedioate <=> L-Lysine + CO2 (R00451, EC 4.1.1.20). Catalysed by diaminopimelate decarboxylase: lysA (H1D33_01300), H1D33_23885.
* 2-Carboxy-2,5-dihydro-5-oxofuran-2-acetate <=> 2-Oxo-2,3-dihydrofuran-5-acetate. 2-Carboxy-2,5-dihydro-5-oxofuran-2-acetate <=> 2-Oxo-2,3-dihydrofuran-5-acetate + CO2 (R03470, EC 4.1.1.44). Catalysed by 4-carboxymuconolactone decarboxylase: H1D33_26175.
* D-Allose 6-phosphate <=> D-Allulose 6-phosphate (R09030, EC 5.3.1.6). Catalysed by ribose 5-phosphate isomerase B: H1D33_00305.
* 3-Hydroxy-3-(4-methylpent-3-en-1-yl)glutaryl-CoA <=> 7-Methyl-3-oxo-6-octenoyl-CoA. 3-Hydroxy-3-(4-methylpent-3-en-1-yl)glutaryl-CoA <=> 7-Methyl-3-oxo-6-octenoyl-CoA + Acetate (R08090, EC 4.1.3.4). Catalysed by hydroxymethylglutaryl-CoA lyase: H1D33_07170, H1D33_25460.
* 7-Methyl-3-oxo-6-octenoyl-CoA <=> 5-Methylhex-4-enoyl-CoA + Acetyl-CoA. 7-Methyl-3-oxo-6-octenoyl-CoA + CoA <=> 5-Methylhex-4-enoyl-CoA + Acetyl-CoA (R08091, EC 2.3.1.16). Catalysed by acetyl-CoA acyltransferase: H1D33_21345, H1D33_06210, H1D33_14920.
* (2E)-5-Methylhexa-2,4-dienoyl-CoA <=> 3-Hydroxy-5-methylhex-4-enoyl-CoA. (2E)-5-Methylhexa-2,4-dienoyl-CoA + H2O <=> 3-Hydroxy-5-methylhex-4-enoyl-CoA (R08093, EC 4.2.1.17). Catalysed by enoyl-CoA hydratase: H1D33_13055, H1D33_25420.
* 5-Methyl-3-oxo-4-hexenoyl-CoA <=> 3-Methylcrotonyl-CoA. 5-Methyl-3-oxo-4-hexenoyl-CoA + CoA <=> 3-Methylcrotonyl-CoA + Acetyl-CoA (R08095, EC 2.3.1.16). Catalysed by acetyl-CoA acyltransferase: H1D33_21345, H1D33_06210, H1D33_14920.
* 4-Hydroxyphenylglyoxylate <=> 4-Hydroxybenzaldehyde. 4-Hydroxyphenylglyoxylate <=> 4-Hydroxybenzaldehyde + CO2 (R02672, EC 4.1.1.7). Catalysed by benzoylformate decarboxylase: mdlC (H1D33_11745).
* O-Phospho-L-serine <=> 3-Phosphonooxypyruvate. O-Phospho-L-serine + 2-Oxoglutarate <=> 3-Phosphonooxypyruvate + L-Glutamate (R04173, EC 2.6.1.52). Catalysed by phosphoserine aminotransferase: serC (H1D33_09360).
* 2,3,4,5-Tetrahydrodipicolinate <=> (2S,4S)-4-Hydroxy-2,3,4,5-tetrahydrodipicolinate. 2,3,4,5-Tetrahydrodipicolinate + NAD+ + H2O <=> (2S,4S)-4-Hydroxy-2,3,4,5-tetrahydrodipicolinate + NADH + H+ (R04198, EC 1.17.1.8). Catalysed by 4-hydroxy-tetrahydrodipicolinate reductase: dapB (H1D33_14255).
* 2,3,4,5-Tetrahydrodipicolinate <=> (2S,4S)-4-Hydroxy-2,3,4,5-tetrahydrodipicolinate. 2,3,4,5-Tetrahydrodipicolinate + NADP+ + H2O <=> (2S,4S)-4-Hydroxy-2,3,4,5-tetrahydrodipicolinate + NADPH + H+ (R04199, EC 1.17.1.8). Catalysed by 4-hydroxy-tetrahydrodipicolinate reductase: dapB.
* 3-Chloro-cis,cis-muconate <=> Protoanemonin. 3-Chloro-cis,cis-muconate <=> Protoanemonin + Hydrochloric acid + CO2 (R05390, EC 5.5.1.1). Catalysed by muconate cycloisomerase: H1D33_20635.
* Protoanemonin <=> cis-Acetylacrylate. Protoanemonin + H2O <=> cis-Acetylacrylate (R05510, EC 3.1.1.45). Catalysed by carboxymethylenebutenolidase: H1D33_11105.
* 2,3,4,5-Tetrahydrodipicolinate <=> N-Succinyl-2-L-amino-6-oxoheptanedioate. Succinyl-CoA + 2,3,4,5-Tetrahydrodipicolinate + H2O <=> CoA + N-Succinyl-2-L-amino-6-oxoheptanedioate (R04365, EC 2.3.1.117). Catalysed by 2,3,4,5-tetrahydropyridine-2,6-dicarboxylate N-succinyltransferase: dapD (H1D33_02030).
* N-Succinyl-LL-2,6-diaminoheptanedioate <=> N-Succinyl-2-L-amino-6-oxoheptanedioate. N-Succinyl-LL-2,6-diaminoheptanedioate + 2-Oxoglutarate <=> N-Succinyl-2-L-amino-6-oxoheptanedioate + L-Glutamate (R04475, EC 2.6.1.17). Catalysed by acetylornithine/N-succinyldiaminopimelate aminotransferase: H1D33_17910; N-succinyldiaminopimelate aminotransferase: H1D33_02670.
* cis-4-Carboxymethylenebut-2-en-4-olide <=> 2-Maleylacetate. cis-4-Carboxymethylenebut-2-en-4-olide + H2O <=> 2-Maleylacetate (R03893, EC 3.1.1.45). Catalysed by carboxymethylenebutenolidase: H1D33_11105.
* Chloroacetaldehyde <=> Chloroacetic acid. Chloroacetaldehyde + NAD+ + H2O <=> Chloroacetic acid + NADH + H+ (R05286, EC 1.2.1.3). Catalysed by aldehyde dehydrogenase (NAD+): H1D33_10625, H1D33_17420.
* Chloroacetic acid <=> Glycolate. Chloroacetic acid + H2O <=> Glycolate + Hydrochloric acid (R05287, EC 3.8.1.3). Catalysed by haloacetate dehalogenase: H1D33_20720.
* 4-Methylmuconolactone <=> 3-Methyl-cis,cis-hexadienedioate (R05300, EC 5.5.1.1). Catalysed by muconate cycloisomerase: H1D33_20635.
* trans-3-Chloro-2-propene-1-ol <=> trans-3-Chloroallyl aldehyde. trans-3-Chloro-2-propene-1-ol + NAD+ <=> trans-3-Chloroallyl aldehyde + NADH + H+ (R05233, EC 1.1.1.1). Catalysed by S-(hydroxymethyl)glutathione dehydrogenase / alcohol dehydrogenase: H1D33_17425; alcohol dehydrogenase, propanol-preferring: H1D33_21840.
* trans-3-Chloroallyl aldehyde <=> trans-3-Chloroacrylic acid. trans-3-Chloroallyl aldehyde + H2O <=> trans-3-Chloroacrylic acid + 2 H+ (R05237, EC 1.2.1.3). Catalysed by aldehyde dehydrogenase (NAD+): H1D33_10625, H1D33_17420.
* cis-3-Chloro-2-propene-1-ol <=> cis-3-Chloroallyl aldehyde. cis-3-Chloro-2-propene-1-ol + NAD+ <=> cis-3-Chloroallyl aldehyde + NADH + H+ (R05234, EC 1.1.1.1). Catalysed by S-(hydroxymethyl)glutathione dehydrogenase / alcohol dehydrogenase: H1D33_17425; alcohol dehydrogenase, propanol-preferring: H1D33_21840.
* cis-3-Chloroallyl aldehyde <=> cis-3-Chloroacrylic acid. cis-3-Chloroallyl aldehyde + H2O <=> cis-3-Chloroacrylic acid + 2 H+ (R05238, EC 1.2.1.3). Catalysed by aldehyde dehydrogenase (NAD+): H1D33_10625, H1D33_17420.
* Benzoylacetyl-CoA <=> Benzoyl-CoA. Benzoylacetyl-CoA + CoA <=> Benzoyl-CoA + Acetyl-CoA (R05506, EC 2.3.1.16). Catalysed by acetyl-CoA acyltransferase: H1D33_21345, H1D33_06210, H1D33_14920.
* Phenylpropanoate <=> cis-3-(Carboxy-ethyl)-3,5-cyclo-hexadiene-1,2-diol. Phenylpropanoate + Oxygen + NADH + H+ <=> cis-3-(Carboxy-ethyl)-3,5-cyclo-hexadiene-1,2-diol + NAD+ (R06782, EC 1.14.12.19). Catalysed by 3-phenylpropionate/trans-cinnamate dioxygenase ferredoxin component: H1D33_27105.
* cis-2-Chloro-4-carboxymethylenebut-2-en-1,4-olide <=> 2-Chloromaleylacetate. cis-2-Chloro-4-carboxymethylenebut-2-en-1,4-olide + H2O <=> 2-Chloromaleylacetate (R05511, EC 3.1.1.45). Catalysed by carboxymethylenebutenolidase: H1D33_11105.
* trans-4-Carboxymethylenebut-2-en-4-olide <=> 2-Maleylacetate. trans-4-Carboxymethylenebut-2-en-4-olide + H2O <=> 2-Maleylacetate (R06838, EC 3.1.1.45). Catalysed by carboxymethylenebutenolidase: H1D33_11105.
* D-Mannonate <=> 2-Dehydro-3-deoxy-D-gluconate. D-Mannonate <=> 2-Dehydro-3-deoxy-D-gluconate + H2O (R05606, EC 4.2.1.8). Catalysed by mannonate dehydratase: H1D33_24810.
* 2,5-Dichloro-carboxymethylenebut-2-en-4-olide <=> 2,5-Dichloro-4-oxohex-2-enedioate. 2,5-Dichloro-carboxymethylenebut-2-en-4-olide + H2O <=> 2,5-Dichloro-4-oxohex-2-enedioate (R06835, EC 3.1.1.45). Catalysed by carboxymethylenebutenolidase: H1D33_11105.
* 1-Hydroxymethylnaphthalene <=> 1-Naphthaldehyde. 1-Hydroxymethylnaphthalene + NAD+ <=> 1-Naphthaldehyde + NADH + H+ (R06917, EC 1.1.1.1). Catalysed by S-(hydroxymethyl)glutathione dehydrogenase / alcohol dehydrogenase: H1D33_17425; alcohol dehydrogenase, propanol-preferring: H1D33_21840.
* (2-Naphthyl)methanol <=> 2-Naphthaldehyde. (2-Naphthyl)methanol + NAD+ <=> 2-Naphthaldehyde + NADH + H+ (R06927, EC 1.1.1.1). Catalysed by S-(hydroxymethyl)glutathione dehydrogenase / alcohol dehydrogenase: H1D33_17425; alcohol dehydrogenase, propanol-preferring: H1D33_21840.
* 2-Phenylacetamide <=> Phenylacetic acid. 2-Phenylacetamide + H2O <=> Phenylacetic acid + Ammonia (R02540, EC 3.5.1.4). Catalysed by amidase: H1D33_00345, H1D33_11240.
* alpha-Oxo-benzeneacetic acid <=> Benzaldehyde. alpha-Oxo-benzeneacetic acid <=> Benzaldehyde + CO2 (R01764, EC 4.1.1.7). Catalysed by benzoylformate decarboxylase: mdlC.
* Thiobenzamide <=> Thiobenzamide S-oxide. Thiobenzamide + Oxygen + NADPH + H+ <=> Thiobenzamide S-oxide + NADP+ + H2O (R07836, EC 1.14.13.-). Catalysed by monooxygenase: H1D33_21915.
* Thiobenzamide S-oxide <=> Thiobenzamide S,S-dioxide. Thiobenzamide S-oxide + NADPH + H+ + Oxygen <=> Thiobenzamide S,S-dioxide + NADP+ + H2O (R07837, EC 1.14.13.-). Catalysed by monooxygenase: H1D33_21915.
* Benzamide <=> Benzoate. Benzamide + H2O <=> Benzoate + Ammonia (R05590, EC 3.5.1.4). Catalysed by amidase: H1D33_00345, H1D33_11240.
* 5-Fluoromuconolactone <=> 2-Maleylacetate. 5-Fluoromuconolactone + H2O <=> 2-Maleylacetate + Hydrofluoric acid (R08120, EC 3.1.1.45). Catalysed by carboxymethylenebutenolidase: H1D33_11105.
* 3-Fluoro-cis,cis-muconate <=> 4-Fluoromuconolactone (R08116, EC 5.5.1.1). Catalysed by muconate cycloisomerase: H1D33_20635.
* 4-Fluoromuconolactone <=> 2-Maleylacetate. 4-Fluoromuconolactone + H2O <=> 2-Maleylacetate + Hydrofluoric acid (R08121, EC 3.1.1.45). Catalysed by carboxymethylenebutenolidase: H1D33_11105.
* L-Fucose <=> L-Fucono-1,5-lactone. L-Fucose + NAD+ <=> L-Fucono-1,5-lactone + NADH + H+ (R08926, EC 1.1.1.122). Catalysed by D-threo-aldose 1-dehydrogenase: H1D33_25130.
* L-Fucono-1,5-lactone <=> L-Fuconate. L-Fucono-1,5-lactone + H2O <=> L-Fuconate (R10689, EC 3.1.1.120). Catalysed by L-fucono-1,5-lactonase: H1D33_25100.
* L-Fuconate <=> 2-Dehydro-3-deoxy-L-fuconate. L-Fuconate <=> 2-Dehydro-3-deoxy-L-fuconate + H2O (R03688, EC 4.2.1.68). Catalysed by L-fuconate dehydratase: H1D33_23325, H1D33_25105.
* 2,3,5-Trichlorodienelactone <=> 2,3,5-Trichloromaleylacetate. 2,3,5-Trichlorodienelactone + H2O <=> 2,3,5-Trichloromaleylacetate (R09136, EC 3.1.1.45). Catalysed by carboxymethylenebutenolidase: H1D33_11105.
* 3-Chloro-2-methyldienelactone <=> 3-Chloro-2-methylmaleylacetate. 3-Chloro-2-methyldienelactone + H2O <=> 3-Chloro-2-methylmaleylacetate (R09220, EC 3.1.1.45). Catalysed by carboxymethylenebutenolidase: H1D33_11105.
* 2-Chloro-5-methyl-cis-dienelactone <=> 2-Chloro-5-methylmaleylacetate. 2-Chloro-5-methyl-cis-dienelactone + H2O <=> 2-Chloro-5-methylmaleylacetate (R09222, EC 3.1.1.45). Catalysed by carboxymethylenebutenolidase: H1D33_11105.
* Gallate <=> 1,2,3-Trihydroxybenzene. Gallate <=> 1,2,3-Trihydroxybenzene + CO2 (R03247, EC 4.1.1.59). Catalysed by gallate decarboxylase subunit C: H1D33_25545.
* 1D-chiro-Inositol <=> 1-Keto-D-chiro-inositol. 1D-chiro-Inositol + NAD+ <=> 1-Keto-D-chiro-inositol + NADH + H+ (R09951, EC 1.1.1.369). Catalysed by myo-inositol 2-dehydrogenase / D-chiro-inositol 1-dehydrogenase: H1D33_23920.
* Methanesulfonic acid <=> Sulfite. Methanesulfonic acid + Reduced FMN + Oxygen <=> FMN + Sulfite + H2O + Formaldehyde (R10206, EC 1.14.14.34, 1.14.14.5). Catalysed by FMN reductase: H1D33_17955, H1D33_21425; alkanesulfonate monooxygenase: H1D33_21420, H1D33_23500.
* 3,24-Dioxocholest-4-en-26-oyl-CoA <=> 3-Oxochol-4-en-24-oyl-CoA. 3,24-Dioxocholest-4-en-26-oyl-CoA + CoA <=> 3-Oxochol-4-en-24-oyl-CoA + Propanoyl-CoA (R13467, EC 2.3.1.16). Catalysed by acetyl-CoA acyltransferase: H1D33_21345, H1D33_06210, H1D33_14920.
* 3,22-Dioxochol-4-en-24-oyl-CoA <=> 3-Oxopregnene-20-carboxyl-CoA. 3,22-Dioxochol-4-en-24-oyl-CoA + CoA <=> 3-Oxopregnene-20-carboxyl-CoA + Acetyl-CoA (R13471, EC 2.3.1.16). Catalysed by acetyl-CoA acyltransferase: H1D33_21345, H1D33_06210, H1D33_14920.
* 3-[(3aS,4S,5R,7aS)-5-Hydroxy-7a-methyl-1-oxooctahydro-1H-inden-4-yl]-3-oxopropanoyl-CoA <=> (3aS,4S,5R,7aS)-5-Hydroxy-7a-methyl-1-oxooctahydro-1H-indene-4-carboxyl-CoA + Acetyl-CoA. 3-[(3aS,4S,5R,7aS)-5-Hydroxy-7a-methyl-1-oxooctahydro-1H-inden-4-yl]-3-oxopropanoyl-CoA + CoA <=> (3aS,4S,5R,7aS)-5-Hydroxy-7a-methyl-1-oxooctahydro-1H-indene-4-carboxyl-CoA + Acetyl-CoA (R13479, EC 2.3.1.16). Catalysed by acetyl-CoA acyltransferase: H1D33_21345, H1D33_06210, H1D33_14920.
* 9-Carboxy-6-methyl-3,7-dioxononanoyl-CoA <=> 7-Carboxy-4-methyl-5-oxoheptanoyl-CoA. 9-Carboxy-6-methyl-3,7-dioxononanoyl-CoA + CoA <=> 7-Carboxy-4-methyl-5-oxoheptanoyl-CoA + Acetyl-CoA (R13483, EC 2.3.1.16). Catalysed by acetyl-CoA acyltransferase: H1D33_21345, H1D33_06210, H1D33_14920.

[Other genes on the map]
* H1D33_19140: CaiB/BaiF CoA-transferase family protein [K01796; EC 5.1.99.4]
* H1D33_03300: glucose 1-dehydrogenase [K22969; EC 1.1.1.47]

Name of this pathway: Microbial metabolism in diverse environments - Micromonospora robiginosa
KEGG pathway mfeu01120

[Modules complete in this genome]
* Pentose phosphate pathway (Pentose phosphate cycle) (M00004)
* Pentose phosphate pathway, oxidative phase, glucose-6P => ribulose-5P (M00006)
* Pentose phosphate pathway, non-oxidative phase, fructose-6P => ribose-5P (M00007)
* Phosphate acetyltransferase-acetate kinase pathway, acetyl-CoA => acetate (M00579)
* CAM (Crassulacean acid metabolism), dark (M00168)

[Related pathways]
* Glycolysis / Gluconeogenesis; Citrate cycle (TCA cycle); Pentose phosphate pathway; Fructose and mannose metabolism; Ascorbate and aldarate metabolism; Purine metabolism; Glycine, serine and threonine metabolism; Lysine biosynthesis; Lysine degradation; Tyrosine metabolism; Phenylalanine metabolism; Chlorocyclohexane and chlorobenzene degradation; Benzoate degradation; Fluorobenzoate degradation; Inositol phosphate metabolism; Pyruvate metabolism; Dioxin degradation; Xylene degradation; Toluene degradation; Chloroalkane and chloroalkene degradation; Naphthalene degradation; Aminobenzoate degradation; Glyoxylate and dicarboxylate metabolism; Styrene degradation; Methane metabolism; Carbon fixation by Calvin cycle; Other carbon fixation pathways; Vitamin B6 metabolism; Nicotinate and nicotinamide metabolism; Pinene, camphor and geraniol degradation; Nitrogen metabolism; Sulfur metabolism; Caprolactam degradation; Steroid degradation
